One subsystem of 1236608.7 (emmamglass/Bacterial_Pathogens_GENRE_Database), a genome-scale metabolic model of Moraxella catarrhalis BBH18: 10 reactions and 9 genes.
The model file names no subsystems; reactions are grouped by the subsystem or pathway that their identifiers have in BiGG, VMH, KEGG or MetaCyc, so a group may be only a fragment of its pathway.
Identifiers like mct:MCR_1890 are KEGG genes, often of other species, which seem to stand in for this genome's matching genes.

reaction | equation | compartment | EC | gene rule | PMID
3,4-Dihydroxy-2-butanone 4-phosphate synthase | D-Ribulose5-phosphate → 3-4-dihydroxy-2-butanone4-phosphate + Formate + H+ | cytosol | 4.1.99.12 | mct:MCR_1890 | -
5-amino-6-(D-ribitylamino)uracil butanedionetransferase | 4--1-D-Ribitylamino-5-aminouracil + 3-4-dihydroxy-2-butanone4-phosphate → 2 H2O + Phosphate + H+ + 6-7-Dimethyl-8--1-D-ribityllumazine | cytosol | 2.5.1.78 | mct:MCR_1785 | -
6,7-Dimethyl-8-(1-D-ribityl)lumazine:6,7-dimethyl-8-(1-D-ribityl) | 2 6-7-Dimethyl-8--1-D-ribityllumazine + H+ → 4--1-D-Ribitylamino-5-aminouracil + Riboflavin | cytosol | 2.5.1.9 | mct:MCR_1898 | -
ATP:riboflavin 5'-phosphotransferase | ATP + Riboflavin ⇌ ADP + FMN | cytosol | 2.7.1.26 | mct:MCR_0342 or sbr:SY1_23010 | -
Fmn Hydrolase | H2O + FMN → Phosphate + H+ + Riboflavin | cytosol | 3.1.3.-, 3.1.3.102, 3.1.3.2 | rpne:NCTC8284_03685 | -
ATP:FMN adenylyltransferase | ATP + FMN → PPi + FAD | cytosol | 2.7.7.2 | mct:MCR_0342 or sbr:SY1_23010 | -
GTP 7,8-8,9-dihydrolase (diphosphate-forming) | 3 H2O + GTP → 2,5-Diamino-6-(5'-phosphoribosylamino)-4-pyrimidineone + PPi + Formate + 3 H+ | cytosol | 3.5.4.25 | mct:MCR_1890 or mct:MCR_1414 | -
2,5-Diamino-6-hydroxy-4-(5-phosphoribosylamino)-pyrimidine 2-aminohydrolase | H2O + H+ + 2,5-Diamino-6-(5'-phosphoribosylamino)-4-pyrimidineone → 5-Amino-6--5-phosphoribosylaminouracil + NH3 | cytosol | 3.5.4.26 | mct:MCR_1899 | -
5-Amino-6-(5-Phosphoribitylamino)Uracil:Nadp+ 1'-Oxidoreductase | NADP + 5-Amino-6--5-phosphoribitylaminouracil ⇌ NADPH + H+ + 5-Amino-6--5-phosphoribosylaminouracil | cytosol | 1.1.1.193 | mct:MCR_1899 | -
5-amino-6-(5-phosphoribitylamino)uracil phosphatase | 5-Amino-6--5-phosphoribitylaminouracil + H2O → Phosphate + 4--1-D-Ribitylamino-5-aminouracil | cytosol | 3.1.3.-, 3.1.3.104 | tab:CIG75_05160 | -

Subsystem: Riboflavin metabolism